214851.71 (emmamglass/ProbioticsAndWomensHealth): Pantothenate and CoA biosynthesis
Organism: Subdoligranulum variabile
13 reactions and 13 genes.
The model file names no subsystems; reactions are grouped by the subsystem or pathway that their identifiers have in BiGG, VMH, KEGG or MetaCyc, so a group may be only a fragment of its pathway.
Identifiers like fpra:CG447_06305 are KEGG genes, often of other species, which seem to stand in for this genome's matching genes.

- 2 Pyruvate + H+ => ALCTT + CO2 in the cytosol. Acetolactate Synthase (EC 2.2.1.6), encoded by fpra:CG447_06305 or fpra:CG447_06300.
- NADPH + H+ + ALCTT <=> NADP + 2,3-Dihydroxy-isovalerate in the cytosol. 2,3-Dihydroxy-3-Methylbutanoate:Nadp+ Oxidoreductase (Isomerizing) (EC 1.1.1.86), encoded by fpr:FP2_25750.
- 2,3-Dihydroxy-isovalerate => H2O + 3-Methyl-2-oxobutanoate in the cytosol. 2,3-Dihydroxy-3-methylbutanoate hydro-lyase (EC 4.2.1.9), encoded by fpr:FP2_24910 or fpra:CG447_06290.
- Pantetheine + ATP <=> Phosphopantetheine + ADP + H+ in the cytosol. ATP:pantothenate 4'-phosphotransferase (EC 2.7.1.33, 2.7.1.34), encoded by eha:Ethha_2180 or fpr:FP2_20540.
- Phosphopantetheine + ATP => Dephospho-CoA + PPi in the cytosol. Pantetheine-Phosphate Adenylyltransferase (EC 2.7.7.3), encoded by fpr:FP2_20610.
- H2O + Dephospho-CoA <=> AMP + 2 H+ + Phosphopantetheine in the cytosol. Dephospho-CoA nucleotidohydrolase (EC 3.6.1.9), encoded by fpr:FP2_10070.
- ATP + Dephospho-CoA => ADP + CoA + H+ in the cytosol. Dephospho-Coa Kinase (EC 2.7.1.24), encoded by fpa:FPR_28920.
- N-Pantothenoylcysteine + ATP <=> ADP + H+ + (R)-4'-Phosphopantothenoyl-L-cysteine in the cytosol. ATP:pantothenate 4'-phosphotransferase (EC 2.7.1.33), encoded by eha:Ethha_2180 or fpr:FP2_20540.
- (R)-4'-Phosphopantothenoyl-L-cysteine + H+ => CO2 + Phosphopantetheine in the cytosol. N-[(R)-4'-Phosphopantothenoyl]-L-cysteine carboxy-lyase (EC 4.1.1.36), encoded by mtp:Mthe_1432 or fpra:CG447_12120.
- apo-ACP + CoA <=> Adenosine 3-5-bisphosphate + ACP in the cytosol. CoA:apo-[acyl-carrier-protein] pantetheinephosphotransferase (EC 2.7.8.-, 2.7.8.7), encoded by rus:RBI_II00332.
- PAN [extracellular] + H2O [cytosol] + ATP [cytosol] => ADP [cytosol] + Phosphate [cytosol] + H+ [cytosol] + PAN [cytosol]. ATP:pantothenate 4-phosphotransferase, no gene assigned.
- PAN + ATP <=> ADP + H+ + 4-phosphopantothenate in the cytosol. ATP:pantothenate 4'-phosphotransferase (EC 2.7.1.33), encoded by eha:Ethha_2180 or fpr:FP2_20540.
- 4-phosphopantothenate + CTP + L-Cysteine => PPi + CMP + 2 H+ + (R)-4'-Phosphopantothenoyl-L-cysteine in the cytosol. (R)-4'-Phosphopantothenate:L-Cysteine Ligase (EC 6.3.2.5), encoded by mtp:Mthe_1432 or fpra:CG447_12120.

Genes: fpr:FP2_20610, fpr:FP2_10070, mtp:Mthe_1432, fpra:CG447_12120, fpra:CG447_06305, fpra:CG447_06300, eha:Ethha_2180, fpr:FP2_20540, rus:RBI_II00332, fpr:FP2_24910, fpra:CG447_06290, fpr:FP2_25750, fpa:FPR_28920